Organism: Saccharomyces cerevisiae
Category: Metabolite Pathway / Metabolic

Description
The biosynthesis of cardiolipin (CL) begins in the endoplasmic reticulum. Glycerone phosphate interacts with an NADPH resulting in the release of NADP and glycerol 3-phosphate. Glycerol 3-phosphate reacts with glycerol-3-phosphate O-acyltransferase resulting in the release of 1-acyl-sn-glycerol 3-phosphate (lysophosphatidic acid or LysoPA). The resulting compound reacts with an acyl-CoA via lysophosphatidate acyltransferase, resulting in the release of a phosphatidic acid (PA or 1,2-diacyl-sn-glycerol 3-phosphate). Phosphatidic acid is transported to the mitochondrial outer membrane. Once in, it gets transported into the mitochondrial inner membrane. The phosphatidic acid reacts with cytidine triphosphate through a phosphatidate cytidyltransferase resulting in the release of a CDP-diacylglycerol (CDP-DG). The resulting compound reacts with a glycerol 3-phosphate through a CDP-diacylglycerol-glycerol-3-phosphate 3-phosphatidyltransferase resulting in the release of cytidine monophosphate and phosphatidylglycerophosphate (PGP). PGP reacts with phosphatidylglycerophosphatase GEP4 resulting in the release of phosphatidylglycerol (PG). PG reacts with a CDP-DG through a cardiolipin synthase resulting in the release of CL and cytidine monophosphate. Cardiolipin remodelling begins with the removal of an acyl chain to form 1-monolysocardiolipin (1-MLCL) via the lipase Cld1p. This is followed by the enzyme Taz1p transferring an acyl chain from a phospholipid (e.g. phosphatidylcholine) to reform cardiolipin.

Reactions and transport
1. Hydrogen Ion + Glycerone phosphate + NADPH => NADP + Glycerol 3-phosphate
2. (2E)-Hexadecenoyl-CoA + Glycerol 3-phosphate => Coenzyme A + 1-palmitoylglycerol 3-phosphate; enzyme: Glycerol-3-phosphate O-acyltransferase (GPT2, SCT1)
3. Palmityl-CoA + 1-palmitoylglycerol 3-phosphate => Coenzyme A + PA(10:0/14:0); enzyme: oleoyl-CoA: lysophosphatidate acyltransferase (LOA1, ALE1, TGL4, SLC1, TGL5)
4. Transport: PA(10:0/14:0) [Mitochondrial Outer Membrane] => PA(10:0/14:0) [Inner Membrane]; transporter: Ups1/Mdm35p heterodimer (UPS1, MDM35)
5. Transport: PA(10:0/14:0) [Endoplasmic Reticulum] => PA(10:0/14:0) [Mitochondrial Outer Membrane]; transporter: ERMES COMPLEX (MMM1, MDM12, MDM10, MDM34)
6. PA(10:0/14:0) + Cytidine triphosphate + Hydrogen Ion => CDP-DG(10:0/14:0) + Pyrophosphate; enzyme: Phosphatidate cytidylyltransferase (CDS1, TAM41); EC 2.7.7.41
7. CDP-DG(10:0/14:0) + Glycerol 3-phosphate => Cytidine monophosphate + PGP(16:0/16:0) + Hydrogen Ion; enzyme: CDP-diacylglycerol--glycerol-3-phosphate 3-phosphatidyltransferase (PGS1); EC 2.7.8.5
8. Water + PGP(16:0/16:0) => PG(16:0/16:0) + Phosphate; enzyme: Phosphatidylglycerophosphatase GEP4, mitochondrial (GEP4); EC 3.1.3.27
9. PG(16:0/16:0) + CDP-DG(18:1(11Z)/28:0) => Cytidine monophosphate + Hydrogen Ion + CL(10:0/14:0/18:1(11Z)/28:0); enzyme: Cardiolipin synthase (CMP-forming) (CRD1); EC 2.7.8.41
10. CL(10:0/14:0/18:1(11Z)/28:0) => CL(10:0/14:0/18:1(11Z)/28:0) (the change is not specified)
11. CL(10:0/14:0/18:1(11Z)/28:0) => 1-MLCL(0:0/16:0/16:0/16:0); enzyme: lipase Cldp1 (CENPK1137D_3078)
12. 1-MLCL(0:0/16:0/16:0/16:0) => 2-MLCL(16:0/16:0/16:0/0:0)
13. 2-MLCL(16:0/16:0/16:0/0:0) => 2-MLCL(16:0/16:0/16:0/0:0) (the change is not specified)
14. 2-MLCL(16:0/16:0/16:0/0:0) => CL(10:0/14:0/18:1(11Z)/28:0); enzyme: transacylase Taz1p (CENPK1137D_1833)

Proteins
Glycerol-3-phosphate O-acyltransferase 2 (GPT2, P36148); Glycerol-3-phosphate O-acyltransferase 1 (SCT1, P32784); acyl-CoA:lyso-phospholipid acyltransferase (ALE1, Q08548); Probable 1-acyl-sn-glycerol-3-phosphate acyltransferase (SLC1, P33333); Lipase 4 (TGL4, P36165); Lysophosphatidic acid:oleoyl-CoA acyltransferase 1 (LOA1, Q06508); Lipase 5 (TGL5, Q12043); CDP-diacylglycerol--glycerol-3-phosphate 3-phosphatidyltransferase (PGS1, P25578); Phosphatidate cytidylyltransferase, mitochondrial (TAM41, P53230); Phosphatidylglycerophosphatase GEP4, mitochondrial (GEP4, P38812); Protein UPS1, mitochondrial (UPS1, Q05776); Mitochondrial distribution and morphology protein 34 (MDM34, P53083); Phosphatidate cytidylyltransferase (CDS1, P38221); Mitochondrial distribution and morphology protein 35 (MDM35, O60200); Maintenance of mitochondrial morphology protein 1 (MMM1, P41800); Mitochondrial distribution and morphology protein 10 (MDM10, P18409); Mitochondrial distribution and morphology protein 12 (MDM12, Q92328); Cardiolipin synthase (CMP-forming) (CRD1, Q07560); lipase Cldp1 (CENPK1137D_3078, N1P9W4); transacylase Taz1p (CENPK1137D_1833, N1NWI7)

Metabolites
(2E)-Hexadecenoyl-CoA; 1-MLCL(0:0/16:0/16:0/16:0); 1-palmitoylglycerol 3-phosphate; 2-MLCL(16:0/16:0/16:0/0:0); CDP-DG(10:0/14:0); CDP-DG(18:1(11Z)/28:0); CL(10:0/14:0/18:1(11Z)/28:0); Coenzyme A; Cytidine monophosphate; Cytidine triphosphate; Glycerol 3-phosphate; Glycerone phosphate; Hydrogen Ion; NADP; NADPH; PA(10:0/14:0); PG(16:0/16:0); PGP(16:0/16:0); Palmityl-CoA; Phosphate; Pyrophosphate; Water

References
PMID 8196651, PMID 7961476, PMID 15210723, PMID 7476212, PMID 8789261, PMID 9169874, PMID 11544256, PMID 8196765, PMID 24374639, PMID 7608137, PMID 1332308, PMID 8972579, PMID 8203164

Pathway: Cardiolipin Biosynthesis CL(10:0/14:0/18:1(11Z)/28:0) (SMP0003366, PW004164)